AGORA2 Rahnella aquatilis HX2: Glycine, serine, alanine, and threonine metabolism
Organism: Rahnella aquatilis HX2
23 reactions and 29 genes.

- L-aspartate + ATP -> 4-Phospho-L-aspartate + ADP in the cytosol. aspartate kinase, irreversible, encoded by Q7S_RS19165 or Q7S_RS21790 or Q7S_RS20660.
- L-Aspartate 4-semialdehyde + NADP+ + phosphate <-> 4-Phospho-L-aspartate + H+ + NADPH in the cytosol. aspartate-semialdehyde dehydrogenase (EC 1.2.1.11), encoded by Q7S_RS01000.
- Choline + NAD+ -> betaine aldehyde + H+ + NADH in the cytosol. choline dehydrogenase (EC 1.1.1.-, 1.1.1.1), encoded by Q7S_RS06740.
- betaine aldehyde + H2O + NAD+ -> glycine betaine + 2 H+ + NADH in the cytosol. betaine-aldehyde dehydrogenase (EC 1.2.1.8), encoded by Q7S_RS06735.
- betaine aldehyde + H2O + NADP+ -> glycine betaine + 2 H+ + NADPH in the cytosol. betaine-aldehyde dehydrogenase (EC 1.2.1.8), encoded by Q7S_RS06735.
- L-homoserine + NAD+ <-> L-Aspartate 4-semialdehyde + H+ + NADH in the cytosol. homoserine dehydrogenase (NADH) (EC 1.1.1.3), encoded by Q7S_RS19165 or Q7S_RS21790.
- L-homoserine + NADP+ <-> L-Aspartate 4-semialdehyde + H+ + NADPH in the cytosol. homoserine dehydrogenase (NADPH) (EC 1.1.1.3), encoded by Q7S_RS21790 or Q7S_RS19165.
- ATP + L-homoserine -> ADP + H+ + O-phosphonato-L-homoserine(2-) in the cytosol. homoserine kinase (EC 2.7.1.39), encoded by Q7S_RS19160.
- H2O + O-phosphonato-L-homoserine(2-) -> phosphate + L-threonine in the cytosol. Threonine Synthase (EC 4.2.3.1), encoded by Q7S_RS19155.
- L-threonine -> Acetaldehyde + Glycine in the cytosol. Threonine aldolase, encoded by Q7S_RS06950.
- Glycine + H+ + Lipoylprotein -> S-Aminomethyldihydrolipoylprotein + CO2 in the cytosol. glycine-cleavage complex (EC 1.4.4.2), encoded by Q7S_RS17455.
- S-Aminomethyldihydrolipoylprotein + 5,6,7,8-Tetrahydrofolate -> Dihydrolipolprotein + 5,10-Methylenetetrahydrofolate + Ammonium in the cytosol. glycine cleavage complex (EC 2.1.2.10), encoded by Q7S_RS17460 and Q7S_RS17465.
- Dihydrolipolprotein + NAD+ -> H+ + Lipoylprotein + NADH in the cytosol. glycine-cleavage complex (EC 1.8.1.4), encoded by (Q7S_RS17460 and Q7S_RS17455) or (Q7S_RS17460 and unknown genes.
- L-serine + 5,6,7,8-Tetrahydrofolate <-> Glycine + H2O + 5,10-Methylenetetrahydrofolate in the cytosol. Glycine Hydroxymethyltransferase, Reversible (EC 2.1.2.1), encoded by Q7S_RS04955.
- Acetyl-CoA + Glycine -> L-2-amino-3-oxobutanoic acid + CoA in the cytosol. glycine C-acetyltransferase irreversible, encoded by Q7S_RS21970.
- NAD+ + L-threonine -> L-2-amino-3-oxobutanoic acid + H+ + NADH in the cytosol. L-threonine dehydrogenase (EC 1.1.1.103), encoded by Q7S_RS21965.
- L-threonine -> 2-Oxobutanoate + Ammonium in the cytosol. L-Threonine Deaminase (EC 4.3.1.19), encoded by Q7S_RS21600.
- 3-Phospho-D-glycerate + NAD+ <-> 3-phosphonatooxypyruvate(3-) + H+ + NADH in the cytosol. 3-Phospho-D-glycerateNAD+ 2-oxidoreductase (EC 1.1.1.95), encoded by Q7S_RS11295 or Q7S_RS17505 or Q7S_RS17525 or Q7S_RS07675 or Q7S_RS13280.
- 3-phosphonatooxypyruvate(3-) + L-glutamate -> 2-Oxoglutarate + O-Phospho-L-serine in the cytosol. Phosphoserine Transaminase (EC 2.6.1.52), encoded by Q7S_RS07285 or Q7S_RS16290.
- H2O + O-Phospho-L-serine -> phosphate + L-serine in the cytosol. Phosphoserine Phosphatase (L-Serine) (EC 3.1.3.3), encoded by Q7S_RS12675 or Q7S_RS20675 or Q7S_RS19255.
- Pyruvate + L-serine <-> L-alanine + 3-hydroxypyruvate in the cytosol. serine-pyruvate aminotransferase (EC 2.6.1.51), encoded by Q7S_RS04500 and Q7S_RS04500.
- H+ + 3-hydroxypyruvate + NADH <-> D-glycerate + NAD+ in the cytosol. glycerate dehydrogenase (EC 1.1.1.29), encoded by Q7S_RS00065 or Q7S_RS08205.
- H+ + 3-hydroxypyruvate + NADPH <-> D-glycerate + NADP+ in the cytosol. Glycerate dehydrogenase (NADP) (EC 1.1.1.79, 1.1.1.81), encoded by Q7S_RS00065 or Q7S_RS08205.